One subsystem of GCA_025147325.1 (dienerlab/2026_strain_course), a genome-scale metabolic model of an organism or community that the file does not name: 7 reactions and 1 gene.

reaction | equation | compartment | EC | gene rule | PMID
fumarate reductase | Fumarate + Menaquinol 8 -> Succinate + Menaquinone 8 | cytosol | 1.3.5.1 | CP102262_1_667 | -
fumarate reductase complex (i.e. FRD, involved in anaerobic respiration, repressed in aerobic respiration) | Succinate + Ubiquinone-8 -> Fumarate + Ubiquinol-8 | cytosol | 1.3.5.1 | CP102262_1_667 | -
fumarate reductase | Fumarate + 2-Demethylmenaquinol 8 -> Succinate + 2-Demethylmenaquinone 8 | cytosol | 1.3.5.1 | CP102262_1_667 | -
Succinic dehydrogenase | Succinate + Ubiquinone-6 -> Fumarate + Ubiquinol-6 | cytosol | 1.3.5.1 | CP102262_1_667 | -
fumarate reductase | Fumarate + Menaquinol6 -> Succinate + Menaquinone6 | cytosol | 1.3.5.1 | CP102262_1_667 | -
succinate dehydrogenase (menaquinol 7:0 proton) | Fumarate [cytosol] + mql7 [extracellular space] <-> Succinate [cytosol] + Menaquinone 7 [extracellular space] | several | 1.3.5.1 | CP102262_1_667 | -
succinate dehydrogenase (methylmenaquinol 7: 0proton) | Fumarate [cytosol] + methymenaquinol 7 [extracellular space] -> Succinate [cytosol] + methylmenaquinone 7 [extracellular space] | several | 1.3.5.1 | CP102262_1_667 | -

Subsystem: succinate to cytochrome bd oxidase electron transfer